Streptomycin biosynthesis in Lacticaseibacillus rhamnosus
Subsystem of Lactobacillus rhamnosus 51B (Tjmoutinho/Lactobacillus), a genome-scale metabolic model of Lacticaseibacillus rhamnosus. It holds 5 reactions and 5 genes.
The model file names no subsystems; reactions are grouped by the subsystem or pathway that their identifiers have in BiGG, VMH, KEGG or MetaCyc, so a group may be only a fragment of its pathway.

1. dTDP-4-dehydro-6-deoxy-D-glucose 3,5-epimerase, EC 5.1.3.13
   dTDP-4-oxo-6-deoxy-D-glucose <-> dTDP-4-oxo-L-rhamnose  (cytosol)
   Genes: 1408180_._3_._peg_._1797

2. 1D-myo-Inositol 3-phosphate phosphohydrolase, EC 3.1.3.25
   H2O + Inositol 3-phosphate -> Phosphate + L-Inositol  (cytosol)
   Genes: 1408180_._3_._peg_._449

3. myo-Inositol:NAD+ 2-oxidoreductase, EC 1.1.1.18
   NAD + L-Inositol <-> NADH + H+ + 2-Inosose  (cytosol)
   Genes: 1408180_._3_._peg_._1634

4. ATP:streptomycin 6-phosphotransferase, EC 2.7.1.72
   ATP + Streptomycin <-> ADP + Streptomycin 6-phosphate  (cytosol)
   Genes: 1408180_._3_._peg_._346

5. ATP:D-glucose 6-phosphotransferase, EC 2.7.1.1, 2.7.1.2
   ATP + D-Glucose <-> ADP + H+ + D-glucose-6-phosphate  (cytosol)
   Genes: 1408180_._3_._peg_._2507